Reactions with no subsystem in Haemophilus somnus (strain 2336) (part 4 of 4)
Subsystem of Path2Models BMID000000141203, a genome-scale metabolic model of Haemophilus somnus (strain 2336). It holds 581 reactions and 353 genes.

- oxaloacetate + phosphate <-> bicarbonate + phosphoenolpyruvate in the intracellular. MNXR6776_i (EC 4.1.1.31), encoded by MetaCyc_GHWT_1507_MONOMER.
- pyruvate + 3'-phospho-L-histidine <-> a [protein]-L-histidine + phosphoenolpyruvate in the intracellular. MNXR61613_i (EC 2.7.3.9), encoded by MetaCyc_GHWT_1044_MONOMER.
- 3'-phospho-L-histidine + alpha-lactose <-> lactose 6-phosphate + a [protein]-L-histidine in the intracellular. MNXR62005_i (EC 2.7.1.69), encoded by MetaCyc_GHWT_469_MONOMER or MetaCyc_GHWT_849_MONOMER or MetaCyc_GHWT_994_MONOMER or MetaCyc_GHWT_1122_MONOMER.
- H2O + a [protein]-L-histidine + D-fructofuranose 1-phosphate(2-) <-> keto-D-fructose + 3'-phospho-L-histidine in the intracellular. MNXR61950_i (EC 2.7.1.69), encoded by MetaCyc_GHWT_469_MONOMER or MetaCyc_GHWT_849_MONOMER or MetaCyc_GHWT_994_MONOMER or MetaCyc_GHWT_1122_MONOMER.
- D-glucopyranose <-> keto-D-fructose in the intracellular. MNXR61962_i (EC 5.3.1.5), encoded by MetaCyc_GHWT_444_MONOMER or MetaCyc_GHWT_968_MONOMER.
- H(+) + ADP + beta-D-fructofuranose 6-phosphate(2-) <-> keto-D-fructose + ATP in the intracellular. MNXR37417_i (EC 2.7.1.4), encoded by MetaCyc_GHWT_840_MONOMER.
- sucrose + 3'-phospho-L-histidine <-> a [protein]-L-histidine + sugar phosphate in the intracellular. MNXR61610_i (EC 2.7.1.69), encoded by MetaCyc_GHWT_469_MONOMER or MetaCyc_GHWT_849_MONOMER or MetaCyc_GHWT_994_MONOMER or MetaCyc_GHWT_1122_MONOMER.
- H(+) + a protein N-phospho-L-histidine + ADP <-> ATP + a [protein]-L-histidine in the intracellular. MNXR19579_i (EC 2.7.13.3), encoded by MetaCyc_GHWT_1413_MONOMER.
- ATP + an N10-formyl-tetrahydrofolate + L-glutamate <-> ADP + an N10-formyl-tetrahydrofolate + phosphate in the intracellular. MNXR37110_i (EC 6.3.2.17), encoded by MetaCyc_GHWT_1394_MONOMER.
- 5,10-methenyl-tetrahydropteroyl-[γ-Glu](n) + H2O <-> an N10-formyl-tetrahydrofolate in the intracellular. MNXR22733_i (EC 3.5.4.9), encoded by MetaCyc_GHWT_889_MONOMER.
- a 5,10-methylene-tetrahydrofolate + ATP + L-glutamate <-> a 5,10-methylene-tetrahydrofolate + ADP + phosphate in the intracellular. MNXR37935_i (EC 6.3.2.17), encoded by MetaCyc_GHWT_1394_MONOMER.
- a tetrahydrofolate-glutamate + ATP + L-glutamate <-> a tetrahydrofolate-glutamate + ADP + phosphate in the intracellular. MNXR37108_i (EC 6.3.2.17), encoded by MetaCyc_GHWT_1394_MONOMER.
- a DNA containing 6-O-methylguanine + peptidyl-cysteine <-> DNA (without 6-O-methylguanine) + a protein-S-methyl-L-cysteine in the intracellular. MNXR61487_i (EC 2.1.1.63), encoded by MetaCyc_GHWT_384_MONOMER or MetaCyc_GHWT_488_MONOMER.
- H2O + cis-aconitate(3-) <-> D-threo-isocitrate(3-) in the intracellular. MNXR444_i (EC 4.2.1.3), no gene assigned.
- citrate <-> D-threo-isocitrate(3-) in the intracellular. RXN-14047, encoded by MetaCyc_GHWT_814_MONOMER.
- 4-fluoro-L-threonine zwitterion + acetaldehyde <-> L-threonine zwitterion + fluoroacetaldehyde in the intracellular. fluoroacetaldehyde:L-threonine aldehydetransferase (EC 2.2.1.8), no gene assigned.
- 2 a biotinylated [BCCP monomer] <-> a biotinylated [BCCP dimer] in the intracellular. MNXR22800_i, no gene assigned.
- isocitrate(3-) <-> citrate in the intracellular. citrate hydroxymutase (EC 4.2.1.3), encoded by acnB.
- (2S)-2-isopropylmalate(2-) <-> (2R,3S)-3-isopropylmalate(2-) in the intracellular. 3-isopropylmalate dehydratase (EC 4.2.1.33), encoded by leuC or leuD or MetaCyc_GHWT_735_MONOMER or MetaCyc_GHWT_736_MONOMER.
- H(+) + H2O + N-methylmyosmine <-> H(+) + pseudooxynicotine in the intracellular. MNXR62778_i, no gene assigned.
- H2O + nigerose <-> 2 alpha-D-glucose in the intracellular. MNXR14470_i (EC 3.2.1.-, 3.2.1.20, 3.2.1.3), encoded by MetaCyc_GHWT_421_MONOMER or MetaCyc_GHWT_926_MONOMER or MetaCyc_GHWT_1199_MONOMER.
- alpha-D-glucose <-> glycogen in the intracellular. MNXR61970_i (EC 2.4.1.18), encoded by MetaCyc_GHWT_1403_MONOMER.
- limit dextrin + alpha-D-glucose 1-phosphate(2-) <-> glycogen + phosphate in the intracellular. MNXR61973_i (EC 2.4.1.1), encoded by MetaCyc_GHWT_1399_MONOMER.
- alpha-maltotetraose + alpha-D-glucose 1-phosphate(2-) <-> glycogen + phosphate in the intracellular. MNXR37145_i (EC 2.4.1.1), encoded by MetaCyc_GHWT_1399_MONOMER.
- H2O + alpha-maltotriose <-> beta-maltose + alpha-D-glucose in the intracellular. MNXR39720_i (EC 3.2.1.20), no gene assigned.
- beta-D-glucose + alpha-maltotetraose <-> alpha-maltotriose + beta-maltose in the intracellular. MNXR39730_i (EC 2.4.1.25), encoded by MetaCyc_GHWT_1404_MONOMER.
- linear maltodextrin + alpha-D-glucose <-> linear maltodextrin + beta-maltose in the intracellular. MNXR62566_i (EC 2.4.1.25), encoded by MetaCyc_GHWT_1404_MONOMER.
- linear maltodextrin + phosphate <-> linear maltodextrin + alpha-D-glucose 1-phosphate(2-) in the intracellular. 1,4-alpha-D-Glucan:orthophosphate alpha-D-glucosyltransferase (EC 2.4.1.1), encoded by MetaCyc_GHWT_1399_MONOMER.
- a long-linear glucan + phosphate <-> a long-linear glucan + alpha-D-glucose 1-phosphate(2-) in the intracellular. MNXR37629_i (EC 2.4.1.1), encoded by MetaCyc_GHWT_1399_MONOMER.
- a long-linear glucan + alpha-D-glucose <-> a short glucan in the intracellular. MNXR22483_i (EC 2.4.1.25), encoded by MetaCyc_GHWT_1404_MONOMER.
- a linear malto-oligosaccharide + phosphate <-> a linear malto-oligosaccharide + alpha-D-glucose 1-phosphate(2-) in the intracellular. MNXR37560_i (EC 2.4.1.1), encoded by MetaCyc_GHWT_1399_MONOMER.
- alpha-D-glucose 1-phosphate(2-) <-> a debranched limit dextrin + phosphate in the intracellular. MNXR37839_i (EC 2.4.1.1), encoded by MetaCyc_GHWT_1399_MONOMER.
- beta-D-glucose + a debranched limit dextrin <-> a limit dextrin with short branches + H2O in the intracellular. MNXR19762_i (EC 3.2.1.33), no gene assigned.
- limit dextrin <-> a limit dextrin with short branches in the intracellular. MNXR63669_i (EC 2.4.1.25), encoded by MetaCyc_GHWT_1404_MONOMER.
- H2O + limit dextrin <-> alpha-maltotetraose + a debranched limit dextrin in the intracellular. MNXR63884_i (EC 3.2.1.33), encoded by MetaCyc_GHWT_1402_MONOMER.
- alpha-maltotriose + alpha-D-glucose 1-phosphate(2-) <-> alpha-maltotetraose + phosphate in the intracellular. MNXR39737_i (EC 2.4.1.1), encoded by MetaCyc_GHWT_1399_MONOMER.
- phosphate + alpha-D-glucose <-> alpha-D-glucose 1-phosphate(2-) + alpha-D-glucose in the intracellular. MNXR63885_i (EC 2.4.1.1), encoded by MetaCyc_GHWT_1399_MONOMER.
- ADP + alpha-D-glucose <-> ADP-D-glucose + alpha-D-glucose in the intracellular. MNXR61972_i (EC 2.4.1.21), encoded by MetaCyc_GHWT_1400_MONOMER.
- beta-D-glucose 1-phosphate(2-) <-> alpha-D-glucose 1-phosphate(2-) in the intracellular. MNXR37313_i, no gene assigned.
- alpha-maltotriose + glucan <-> D-glucopyranose + glucan in the intracellular. MNXR62592_i (EC 2.4.1.25), encoded by MetaCyc_GHWT_1404_MONOMER.
- cellodextrin <-> cellulose + H2O in the intracellular. MNXR49662_i (EC 3.2.1.4), encoded by MetaCyc_GHWT_421_MONOMER or MetaCyc_GHWT_926_MONOMER or MetaCyc_GHWT_1199_MONOMER.
- ATP + double-stranded DNA <-> a negatively supercoiled DNA + ADP + phosphate in the intracellular. MNXR61838_i (EC 5.99.1.3), encoded by MetaCyc_GHWT_979_MONOMER or MetaCyc_GHWT_982_MONOMER or MetaCyc_GHWT_1620_MONOMER or MetaCyc_GHWT_1901_MONOMER.
- a negatively supercoiled DNA <-> a relaxed DNA in the intracellular. MNXR20040_i (EC 5.99.1.2), encoded by MetaCyc_GHWT_318_MONOMER or MetaCyc_GHWT_1427_MONOMER or MetaCyc_GHWT_1760_MONOMER.
- N-acyl-D-glucosamine 6-phosphate <-> an N-acyl-D-mannosamine 6-phosphate in the intracellular. MNXR36979_i (EC 5.1.3.9), encoded by MetaCyc_GHWT_1145_MONOMER.
- H(+) + ADP + an N-acyl-D-mannosamine 6-phosphate <-> ATP + an N-acyl-D-mannosamine in the intracellular. MNXR20574_i (EC 2.7.1.60), encoded by MetaCyc_GHWT_1144_MONOMER.
- H(+) + serine zwitterion + phosphate <-> H(+) + O-phosphonatooxyserine(2-) + H2O in the intracellular. MNXR56429_i (EC 3.1.3.3), encoded by MetaCyc_GHWT_1133_MONOMER.
- (6R)-5,10-methenyltetrahydrofolate + ADP + phosphate <-> (6S)-5-formyltetrahydrofolate(2-) + ATP in the intracellular. MNXR2316_i (EC 6.3.3.2), encoded by MetaCyc_GHWT_1131_MONOMER.
- an N-acetyl-β-D-hexosaminide + H2O <-> an N-acetyl-β-D-hexosamine + A in the intracellular. MNXR61712_i (EC 3.2.1.52), encoded by MetaCyc_GHWT_1080_MONOMER.
- H2O + an N-acetyl-D-galactosalaminyl-[glycoprotein] <-> Polysaccharide + N-acetyl-beta-D-galactosamine in the intracellular. MNXR62415_i (EC 3.2.1.52), encoded by MetaCyc_GHWT_1080_MONOMER.
- H2O + beta-D-GlcpNAc-(1->4)-beta-D-GlcpNAc-(1->4)-beta-D-GlcpNAc <-> N-acetyl-D-glucosamine + N,N'-diacetylchitobiose in the intracellular. MNXR62645_i (EC 3.2.1.52), encoded by MetaCyc_GHWT_1080_MONOMER.
- H2O + peptidoglycan <-> N-acetyl-D-glucosamine + a peptidoglycan with cleaved N-acetyl-glucosamine in the intracellular. MNXR61699_i (EC 3.2.1.17), encoded by MetaCyc_GHWT_658_MONOMER or MetaCyc_GHWT_1160_MONOMER.
- D-galacturonate <-> D-tagaturonate in the intracellular. MNXR2850_i (EC 5.3.1.12), encoded by MetaCyc_GHWT_419_MONOMER.
- (6S)-5,6,7,8-tetrahydrofolate + N-formylmethionyl-tRNA(fMet) <-> 10-formyltetrahydrofolate(2-) + L-methionyl-tRNA(fMet) in the intracellular. MNXR62026_i (EC 2.1.2.9), encoded by MetaCyc_GHWT_1977_MONOMER.
- AMP + RNase II substrate with no poly-A tail <-> RNase II poly-A substrate mRNA in the intracellular. MNXR24324_i (EC 3.1.13.1), encoded by MetaCyc_GHWT_153_MONOMER or MetaCyc_GHWT_1161_MONOMER or MetaCyc_GHWT_1811_MONOMER or MetaCyc_GHWT_17_MONOMER or MetaCyc_GHWT_1034_MONOMER.
- H(+) + D-xylulose 5-phosphate(2-) + ADP <-> ATP + D-xylulose in the intracellular. MNXR5372_i (EC 2.7.1.17), encoded by MetaCyc_GHWT_969_MONOMER.
- aldehydo-D-xylose <-> D-xylulose in the intracellular. MNXR32942_i (EC 5.3.1.5), encoded by MetaCyc_GHWT_444_MONOMER or MetaCyc_GHWT_968_MONOMER.
- H2O + Asn-tRNA(Asn) <-> 2 H(+) + L-asparagine zwitterion + tRNA(Asn) in the intracellular. MNXR62606_i (EC 3.1.1.29), encoded by MetaCyc_GHWT_1808_MONOMER.
- H(+) + D-glycero-beta-D-manno-heptose 1,7-bisphosphate + ADP <-> D-glycero-D-manno-heptose 7-phosphate + ATP in the intracellular. MNXR58824_i (EC 2.7.1.167), encoded by MetaCyc_GHWT_957_MONOMER.
- sedoheptulose 7-phosphate(2-) <-> D-glycero-D-manno-heptose 7-phosphate in the intracellular. D-glycero-beta-D-manno-heptose-7-phosphate aldose-ketose-isomerase (EC 5.3.1.28), encoded by MetaCyc_GHWT_862_MONOMER.
- H2O + N-substituted aminoacyl-tRNA <-> an N-substituted amino acid + polynucleotide in the intracellular. MNXR61873_i (EC 3.1.1.29), encoded by MetaCyc_GHWT_1808_MONOMER.
- polynucleotide <-> tRNA containing 5,6-dihydrouridine in the intracellular. MNXR63853_i, encoded by MetaCyc_GHWT_1985_MONOMER.
- DNA combined with exogenous DNA to form a recombinational junction <-> resolution of recombinational junction formation of two intact strands in the intracellular. MNXR19655_i (EC 3.1.22.4), encoded by MetaCyc_GHWT_1803_MONOMER.
- an insertion sequence element IS30 <-> an insertion sequence IS30 with integrated transposon in the intracellular. MNXR24206_i (EC 2.7.7.-), encoded by MetaCyc_GHWT_543_MONOMER or MetaCyc_GHWT_544_MONOMER or MetaCyc_GHWT_616_MONOMER or MetaCyc_GHWT_668_MONOMER or MetaCyc_GHWT_768_MONOMER or MetaCyc_GHWT_881_MONOMER or MetaCyc_GHWT_1247_MONOMER or MetaCyc_GHWT_1302_MONOMER or MetaCyc_GHWT_1560_MONOMER or MetaCyc_GHWT_1915_MONOMER or MetaCyc_GHWT_1917_MONOMER or MetaCyc_GHWT_1926_MONOMER or MetaCyc_GHWT_1929_MONOMER.
- single-stranded DNA <-> a short RNA Segment in the intracellular. MNXR63873_i (EC 2.7.7.-), encoded by MetaCyc_GHWT_864_MONOMER.
- ADP + single-stranded DNA + phosphate <-> a supercoiled duplex DNA + ATP in the intracellular. MNXR63871_i, encoded by MetaCyc_GHWT_560_MONOMER or MetaCyc_GHWT_1236_MONOMER or MetaCyc_GHWT_1450_MONOMER or MetaCyc_GHWT_1791_MONOMER or MetaCyc_GHWT_1902_MONOMER.
- H(+) + UDP-N-acetylmuramoyl-L-alanyl-D-gamma-glutamyl-meso-2,6-diaminoheptanedioate(4-) + ADP + phosphate <-> ATP + UDP-N-acetyl-alpha-D-muramate + L-Ala-D-Glu-meso-A2pm in the intracellular. MNXR56026_i (EC 6.3.2.-), encoded by MetaCyc_GHWT_852_MONOMER.
- a peptidoglycan polymer <-> a peptidoglycan polymer with GlcNAc end + a peptidoglycan polymer with 1,6-anhydromuropeptide end in the intracellular. MNXR24217_i (EC 3.2.1.-), encoded by MetaCyc_GHWT_839_MONOMER.
- H2O + adenosine 3',5'-bisphosphate <-> AMP + phosphate in the intracellular. Adenosine 3',5'-bisphosphate 3'-phosphohydrolase (EC 3.1.3.7), encoded by MetaCyc_GHWT_1853_MONOMER.
- peptidylproline (ω = 180) <-> peptidylproline (ω = 0) in the intracellular. MNXR49336_i (EC 5.2.1.8), encoded by MetaCyc_GHWT_117_MONOMER or MetaCyc_GHWT_327_MONOMER or MetaCyc_GHWT_388_MONOMER or MetaCyc_GHWT_477_MONOMER or MetaCyc_GHWT_1054_MONOMER or MetaCyc_GHWT_1840_MONOMER.
- a tRNA pseudouridine38-40 <-> a tRNA uridine38-40 in the intracellular. MNXR48354_i (EC 5.4.99.12), encoded by MetaCyc_GHWT_514_MONOMER or MetaCyc_GHWT_1328_MONOMER or MetaCyc_GHWT_1365_MONOMER or MetaCyc_GHWT_828_MONOMER.
- H(+) + D-allose-6-phosphate + ADP <-> ATP + beta-D-allose in the intracellular. MNXR61867_i (EC 2.7.1.55), encoded by MetaCyc_GHWT_579_MONOMER.
- H(+) + ADP + lipid A-core <-> ADP-L-glycero-beta-D-manno-heptose + galactosyl-(glucosyl)3-(heptosyl)3-Kdo2-lipid A-bisphosphate in the intracellular. MNXR37961_i (EC 2.4.-.-), no gene assigned.
- H(+) + UDP + galactosyl-(glucosyl)3-(heptosyl)3-Kdo2-lipid A-bisphosphate <-> UDP-D-glucose(2-) + galactosyl-(glucosyl)2-(heptosyl)3-Kdo2-lipid A-bisphosphate in the intracellular. MNXR63881_i (EC 2.4.1.58), no gene assigned.
- H(+) + UDP + galactosyl-(glucosyl)2-(heptosyl)3-Kdo2-lipid A-bisphosphate <-> UDP-D-glucose(2-) + galactosyl-glucosyl-(heptosyl)3-Kdo2-lipid A-bisphosphate in the intracellular. MNXR63880_i (EC 2.4.1.73), no gene assigned.
- H(+) + UDP + galactosyl-glucosyl-(heptosyl)3-Kdo2-lipid A-bisphosphate <-> UDP-alpha-D-galactose + glucosyl-(heptosyl)3-Kdo2-lipid A-bisphosphate in the intracellular. MNXR63879_i (EC 2.4.1.44), no gene assigned.
- H(+) + ADP + glucosyl-(heptosyl)3-Kdo2-lipid A-bisphosphate <-> ATP + glucosyl-(heptosyl)3-Kdo2-lipid A-phosphate in the intracellular. MNXR37957_i (EC 2.7.1.-), no gene assigned.
- H(+) + ADP + glucosyl-(heptosyl)3-Kdo2-lipid A-phosphate <-> ADP-L-glycero-beta-D-manno-heptose + glucosyl-(heptosyl)2-Kdo2-lipid A-phosphate in the intracellular. MNXR37956_i (EC 2.4.-.-), encoded by MetaCyc_GHWT_408_MONOMER.
- H(+) + ADP + glucosyl-(heptosyl)2-Kdo2-lipid A-phosphate <-> ATP + glucosyl-(heptosyl)2-Kdo2-lipid A in the intracellular. MNXR37955_i (EC 2.7.1.-), no gene assigned.
- H(+) + UDP + glucosyl-(heptosyl)2-Kdo2-lipid A <-> UDP-D-glucose(2-) + (heptosyl)2-Kdo2-lipid A in the intracellular. MNXR63878_i (EC 2.4.1.-), no gene assigned.
- H(+) + ADP + (heptosyl)2-Kdo2-lipid A <-> ADP-L-glycero-beta-D-manno-heptose + heptosyl-Kdo2-lipid A in the intracellular. MNXR37951_i (EC 2.-.-.-), encoded by MetaCyc_GHWT_408_MONOMER or MetaCyc_GHWT_409_MONOMER.
- 2 H(+) + ADP-L-glycero-beta-D-manno-heptose + Kdo2-lipid A(6-) <-> ADP + heptosyl-Kdo2-lipid A in the intracellular. MNXR37953_i (EC 2.4.-.-), encoded by MetaCyc_GHWT_409_MONOMER.
- beta-D-galactose <-> alpha-D-galactose in the intracellular. MNXR8754_i (EC 5.1.3.3, 5.1.3.-), encoded by MetaCyc_GHWT_113_MONOMER.
- H(+) + alpha-D-galactose 1-phosphate(2-) + ADP <-> ATP + alpha-D-galactose in the intracellular. MNXR20373_i (EC 2.7.1.6), encoded by MetaCyc_GHWT_112_MONOMER.
- a cis-Δ3-decenoyl-[acp] <-> a trans-Δ2-decenoyl-[acp] in the intracellular. MNXR20037_i (EC 5.3.3.14), no gene assigned.
- H(+) + N-acetyl-D-glucosamine 6-phosphate + ADP <-> N-acetyl-beta-D-glucosamine + ATP in the intracellular. MNXR20567_i (EC 2.7.1.59), encoded by MetaCyc_GHWT_1557_MONOMER.
- N-acetyl-beta-D-glucosamine + 1,6-anhydro-N-acetyl-beta-muramate <-> N-acetyl-β-D-glucosamine(anhydrous)-N-acetylmuramate + H2O in the intracellular. MNXR63890_i (EC 3.2.1.52), encoded by MetaCyc_GHWT_1080_MONOMER.
- GlcNAc-1,6-anhMurNAc-L-Ala-γ-D-Glu-DAP-D-Ala + H2O <-> N-acetyl-β-D-glucosamine(anhydrous)-N-acetylmuramate + L-alanyl-gamma-D-glutamyl-meso-diaminopimelate-D-alanine in the intracellular. MNXR24228_i (EC 3.5.1.28), encoded by MetaCyc_GHWT_125_MONOMER or MetaCyc_GHWT_681_MONOMER or MetaCyc_GHWT_1607_MONOMER.
- H(+) + 5-dehydro-2-deoxy-D-gluconate <-> H(+) + 3D-3,5/4-trihydroxycyclohexane-1,2-dione + H2O in the intracellular. MNXR62109_i (EC 3.7.1.-), no gene assigned.
- H(+) + 3D-3,5/4-trihydroxycyclohexane-1,2-dione + H2O <-> 2D-2,3,5/4,6-pentahydroxycyclohexanone in the intracellular. MNXR56795_i (EC 4.2.1.44), encoded by MetaCyc_GHWT_444_MONOMER.
- H(+) + phenol + sulfate <-> aryl sulfate + H2O in the intracellular. aryl-sulfate sulfohydrolase (EC 3.1.6.1), encoded by MetaCyc_GHWT_102_MONOMER or MetaCyc_GHWT_106_MONOMER or MetaCyc_GHWT_394_MONOMER.
- glycolaldehyde + 2-amino-6-(hydroxymethyl)-7,8-dihydropteridin-4-ol <-> 7,8-dihydromonapterin in the intracellular. MNXR62226_i (EC 4.1.2.25), encoded by MetaCyc_GHWT_330_MONOMER.
- a DNA containing a apyrimidinic site <-> a damaged DNA pyrimidine in the intracellular. MNXR24138_i (EC 4.2.99.18), encoded by MetaCyc_GHWT_1588_MONOMER.
- a 3'-terminal unsaturated sugar + a 5'-phosphopolynucleotide <-> a DNA containing abasic site in the intracellular. MNXR20028_i (EC 4.2.99.18), encoded by MetaCyc_GHWT_1588_MONOMER.
- H2O + 1,6-anhydro-N-acetyl-beta-muramate + ATP <-> H(+) + N-acetyl-beta-muramate 6-phosphate + ADP in the intracellular. ATP:1,6-anhydro-N-acetylmuramate 6-phosphotransferase (EC 2.7.1.170), encoded by MetaCyc_GHWT_211_MONOMER.
- a protein with oxidized disulfide bonds <-> a protein with reduced sulfide groups in the intracellular. MNXR20312_i, encoded by MetaCyc_GHWT_186_MONOMER.
- H2O + phosphatidylglycerophosphate (1-octadecenoyl(9Z), 2-palmitoyl) <-> phosphate + 1-18:1-2-16:0-phosphatidylglycerol in the intracellular. MNXR62919_i (EC 3.1.3.27), encoded by MetaCyc_GHWT_1338_MONOMER or MetaCyc_GHWT_1558_MONOMER.
- an AP(apurinic or apyrimidinic) site created by glycosylic bond cleavage <-> a damaged DNA (purine or pyrimidine) in the intracellular. MNXR24139_i (EC 3.2.2.23), encoded by MetaCyc_GHWT_12_MONOMER.
- beta-D-ribopyranose <-> beta-D-ribose in the intracellular. D-ribose pyranase (EC 5.-.-.-, 5.4.99.-, 5.5.1.n1), encoded by MetaCyc_GHWT_93_MONOMER.
- (S)-4,5-dihydroxypentane-2,3-dione <-> (2S,4S)-2-methyl-2,4-dihydroxydihydrofuran-3-one in the intracellular. MNXR20792_i, no gene assigned.
- H2O + (2S,4S)-2-methyl-2,4-dihydroxydihydrofuran-3-one <-> (2S,4S)-2-methyl-2,3,3,4-tetrahydroxytetrahydrofuran in the intracellular. MNXR20794_i, no gene assigned.
- 2,3-diketogulonate <-> 2-carboxy-L-xylonolactone in the intracellular. MNXR22398_i, no gene assigned.
- H2O + 2-carboxy-L-xylonolactone <-> H(+) + 2-carboxy-L-threo-pentonate in the intracellular. MNXR22399_i, no gene assigned.
- cyclic- 3,4-O-oxalyl-L-threonate <-> cyclic-2,3-O-oxalyl-L-threonate in the intracellular. MNXR22400_i, no gene assigned.
- double-stranded DNA <-> a 5'-phosphooligonucleotide in the intracellular. MNXR63859_i (EC 3.1.11.5), encoded by MetaCyc_GHWT_147_MONOMER or MetaCyc_GHWT_460_MONOMER or MetaCyc_GHWT_1442_MONOMER or MetaCyc_GHWT_1441_MONOMER.
- D-arabinose 5-phosphate <-> D-ribulose 5-phosphate(2-) in the intracellular. D-arabinose-5-phosphate aldose-ketose-isomerase (EC 5.3.1.13), encoded by MetaCyc_GHWT_1431_MONOMER.
- H2O + GTP <-> H(+) + formate + 7,8-dihydroneopterin 3'-triphosphate(4-) in the intracellular. GTP 7,8-8,9-dihydrolase (EC 3.5.4.16), encoded by MetaCyc_GHWT_1423_MONOMER.
- H(+) + N(2)-formyl-N(1)-(5-phospho-D-ribosyl)glycinamide(2-) + ADP + phosphate <-> ATP + formate + N(1)-(5-phospho-D-ribosyl)glycinamide(1-) in the intracellular. glycinamide ribonucleotide transformylase (EC 2.1.2.-), encoded by MetaCyc_GHWT_1426_MONOMER.
- H2O + formyl-L-methionyl peptide <-> H(+) + formate + methionyl peptide in the intracellular. Formyl-L-methionyl peptide amidohydrolase (EC 3.5.1.88), encoded by MetaCyc_GHWT_1978_MONOMER.
- (S)-4,5-dihydroxypentane-2,3-dione <-> (2R,4S)-2-methyl-2,4-dihydroxydihydrofuran-3-one in the intracellular. MNXR62124_i, no gene assigned.
- H2O + (2R,4S)-2-methyl-2,4-dihydroxydihydrofuran-3-one <-> (2R,4S)-2-methyltetrahydrofuran-2,3,3,4-tetrol in the intracellular. MNXR62125_i, no gene assigned.
- a peptidoglycan dimer (meso-diaminopimelate containing) + 2 H2O <-> a peptidoglycan with D,D cross-links (meso-diaminopimelate containing) + 2 D-alanine zwitterion + Undecaprenyl diphosphate in the intracellular. MNXR62348_i (EC 3.4.16.4), encoded by MetaCyc_GHWT_643_MONOMER.
- 4 H2O + 2 a peptidoglycan dimer (mycobacteria) <-> H(+) + a peptidoglycan with D,D cross-links (mycobacteria) + 4 D-alanine zwitterion + ω, mono-trans,octa-cis-decaprenyl diphosphate in the intracellular. MNXR21182_i, encoded by MetaCyc_GHWT_1330_MONOMER.
- H(+) + ω, mono-trans,octa-cis-decaprenyl diphosphate + a peptidoglycan dimer (mycobacteria) <-> 2 N-acetylglucosamine--N-acetylmuramyl-(pentapeptide) pyrophosphoryl-decaprenol in the intracellular. MNXR21372_i (EC 2.4.1.-), encoded by MetaCyc_GHWT_1330_MONOMER.
- H(+) + N-acetylglucosamine--N-acetylmuramyl-(pentapeptide) pyrophosphoryl-decaprenol + UDP <-> N-acetylmuramoyl-pentapeptide-diphospho-decaprenol + UDP-N-acetyl-alpha-D-glucosamine(2-) in the intracellular. MNXR62270_i (EC 2.4.1.227), encoded by MetaCyc_GHWT_649_MONOMER.
- UDP-N-acetylmuramoyl-L-alanyl-D-glutamyl-6-carboxy-L-lysyl-D-alanyl-D-alanine + trans,octacis-decaprenyl phosphate <-> N-acetylmuramoyl-pentapeptide-diphospho-decaprenol + UMP(2-) in the intracellular. MNXR62269_i (EC 2.7.8.-), encoded by MetaCyc_GHWT_646_MONOMER.
- ditrans,octacis-undecaprenyl phosphate + UDP-N-acetylmuramoyl-L-alanyl-γ-D-glutamyl-L-lysyl-D-alanine <-> N-acetylmuramoyl-L-alanyl-γ-D-glutamyl-L-lysyl- D-alanyl-diphosphoundecaprenol + UMP(2-) in the intracellular. MNXR37391_i (EC 2.7.8.13), encoded by MetaCyc_GHWT_646_MONOMER.
- H(+) + N-acetylmuramoyl-L-alanyl-D-glutamyl-L-lysyl-D-alanine-diphosphoundecaprenyl-N-acetylglucosamine + UDP <-> N-acetylmuramoyl-L-alanyl-γ-D-glutamyl-L-lysyl- D-alanyl-diphosphoundecaprenol + UDP-N-acetyl-alpha-D-glucosamine(2-) in the intracellular. MNXR62354_i (EC 2.4.1.227), encoded by MetaCyc_GHWT_649_MONOMER.
- UDP-N-acetylmuramoyl-L-alanyl-gamma-D-glutamyl-L-lysyl-D-alanyl-D-alanine(3-) + ditrans,octacis-undecaprenyl phosphate <-> undecaprenyldiphosphonato-N-acetylmuramoyl-L-alanyl-D-gamma-glutamyl-L-lysyl-D-alanyl-D-alanine + UMP(2-) in the intracellular. MNXR36198_i (EC 2.7.8.13), encoded by MetaCyc_GHWT_646_MONOMER.
- 4 H2O + 2 a peptidoglycan dimer (mycobacteria) <-> H(+) + a peptidoglycan with L,D cross-links (mycobacteria) + 4 D-alanine zwitterion + ω, mono-trans,octa-cis-decaprenyl diphosphate in the intracellular. MNXR21181_i, no gene assigned.
- H(+) + a peptidoglycan dimer (meso-diaminopimelate containing) + Undecaprenyl diphosphate <-> 2 N-acetylmuramoyl-L-alanyl-D-glutamyl-meso-2,6-diaminopimelyl-D-alanyl-D-alanine-diphosphoundecaprenyl-N-acetylglucosamine in the intracellular. MNXR63920_i (EC 2.4.1.129), encoded by MetaCyc_GHWT_198_MONOMER or MetaCyc_GHWT_643_MONOMER or MetaCyc_GHWT_1330_MONOMER.
- H(+) + a peptidoglycan dimer (E. faeciums) + Undecaprenyl diphosphate <-> 2 N-acetylmuramoyl-L-alanyl-D-isoglutaminyl-N-(β-D-asparaginyl)-L-lysyl-D-alanyl-D-alanine-diphosphoundecaprenyl-N-acetylglucosamine in the intracellular. MNXR62357_i (EC 2.4.1.129), encoded by MetaCyc_GHWT_198_MONOMER or MetaCyc_GHWT_643_MONOMER or MetaCyc_GHWT_1330_MONOMER.
- undecaprenyldiphosphonato-N-acetyl-(N-acetylglucosaminyl)muramoyl-L-alanyl-gamma-D-glutamyl-L-lysyl-D-alanyl-D-alanine + peptidoglycan <-> peptidoglycan + Undecaprenyl diphosphate in the intracellular. MNXR61525_i (EC 2.4.1.129), encoded by MetaCyc_GHWT_198_MONOMER or MetaCyc_GHWT_643_MONOMER or MetaCyc_GHWT_1330_MONOMER.
- H(+) + a peptidoglycan dimer (tetrapeptide) + Undecaprenyl diphosphate <-> 2 N-acetylmuramoyl-L-alanyl-D-isoglutaminyl-N-(β-D-asparaginyl)-L-lysyl-D-alanine-diphosphoundecaprenyl-N-acetylglucosamine in the intracellular. MNXR62355_i (EC 2.4.1.129), encoded by MetaCyc_GHWT_198_MONOMER or MetaCyc_GHWT_643_MONOMER or MetaCyc_GHWT_1330_MONOMER.
- H(+) + a peptidoglycan dimer (S. aureus) + Undecaprenyl diphosphate <-> 2 undecaprenyldiphospho-N-acetyl-(N-acetylglucosaminyl)muramoyl-L-alanyl-D-isoglutaminyl-(glycyl)5-L-lysyl-D-alanyl-D-alanine in the intracellular. MNXR62347_i (EC 2.4.1.129), encoded by MetaCyc_GHWT_198_MONOMER or MetaCyc_GHWT_643_MONOMER or MetaCyc_GHWT_1330_MONOMER.
- cleaved repressor LexA <-> repressor LexA in the intracellular. MNXR19906_i (EC 3.4.21.88), encoded by MetaCyc_GHWT_732_MONOMER.
- H2O + S-(2-hydroxyacyl)glutathione <-> glutathione + 2-hydroxy carboxylate in the intracellular. S-(2-Hydroxyacyl)glutathione hydrolase (EC 3.1.2.6), encoded by MetaCyc_GHWT_1313_MONOMER.
- glutathione + 4-hydroxynon-2-enal <-> 4-hydroxy-2-nonenal-glutathione conjugate in the intracellular. MNXR63158_i (EC 2.5.1.18), encoded by MetaCyc_GHWT_1257_MONOMER.
- H(+) + 2,4-dinitrophenyl-S-glutathione + Cl(-) <-> 1-chloro-2,4-dinitrobenzene + glutathione in the intracellular. MNXR61974_i (EC 2.5.1.18), encoded by MetaCyc_GHWT_1257_MONOMER.
- glutathione + RX <-> HX + a glutathione-toxin conjugate in the intracellular. MNXR20437_i (EC 2.5.1.18), encoded by MetaCyc_GHWT_1257_MONOMER.
- ethanol + phosphate <-> ethyl phosphate(2-) + H2O in the intracellular. MNXR23435_i (EC 3.1.3.1), encoded by MetaCyc_GHWT_133_MONOMER or MetaCyc_GHWT_716_MONOMER.
- a tRNA pseudouridine55 <-> a tRNA uridine55 in the intracellular. MNXR9190_i (EC 5.4.99.25), encoded by MetaCyc_GHWT_1365_MONOMER.
- a tRNA pseudouridine65 <-> a tRNA uridine65 in the intracellular. MNXR9191_i (EC 5.4.99.26), encoded by MetaCyc_GHWT_1365_MONOMER.
- a tRNA pseudouridine13 <-> a tRNA uridine13 in the intracellular. MNXR9192_i (EC 5.4.99.27), encoded by MetaCyc_GHWT_1365_MONOMER.
- a tRNA pseudouridine32 <-> a tRNA uridine32 in the intracellular. MNXR9193_i (EC 5.4.99.28), encoded by MetaCyc_GHWT_1365_MONOMER.
- H2O + a protein-L-tyrosine phosphate <-> a [protein]-L-tyrosine + phosphate in the intracellular. MNXR20666_i (EC 3.1.3.48), encoded by MetaCyc_GHWT_1321_MONOMER.
- beta-D-fructofuranose 6-phosphate(2-) <-> D-allulose-6-phosphate in the intracellular. MNXR37936_i (EC 5.1.3.-), encoded by MetaCyc_GHWT_578_MONOMER.
- D-allose-6-phosphate <-> D-allulose-6-phosphate in the intracellular. MNXR24157_i (EC 5.3.1.-), encoded by MetaCyc_GHWT_580_MONOMER.
- glycine + L-tyrosine zwitterion + L-aspartate(1-) + L-lysinium(1+) + L-threonine zwitterion + L-isoleucine zwitterion + L-leucine zwitterion + L-valine zwitterion + L-argininium(1+) + L-asparagine zwitterion + glutamate(1-) + L-glutamine zwitterion + L-proline + L-histidine zwitterion + L-alanine zwitterion + L-serine + L-cysteine zwitterion + L-methionine zwitterion + L-phenylalanine + L-tryptophan zwitterion + AMP + GMP(3-) + CMP + UMP(2-) + dAMP + dGMP(2-) + dCMP(2-) + dTMP + glycogen + ATP -> ADP + phosphate + biomass in the biomass. BIOMASS_REACTION, no gene assigned.
- H2O + long chain polyphosphate <-> long chain polyphosphate + phosphate in the intracellular. MNXR20341_i (EC 3.6.1.11), encoded by MetaCyc_GHWT_513_MONOMER.
- H(+) + thiamine(1+) monophosphate(2-) + ADP <-> ATP + thiamine(1+) in the intracellular. MNXR5103_i (EC 2.7.1.89), no gene assigned.
- H2O + thiamine(1+) monophosphate(2-) <-> thiamine(1+) + phosphate in the intracellular. MNXR5047_i (EC 3.1.3.2), encoded by MetaCyc_GHWT_1421_MONOMER.
- polypeptide <-> 2 polypeptide in the intracellular. MNXR19827_i (EC 3.4.11.-, 3.4.11.2, 3.4.21.-), encoded by MetaCyc_GHWT_1572_MONOMER or MetaCyc_GHWT_1398_MONOMER.